Alanine and aspartate metabolism in Gracilibacter sp BRH c7a
Subsystem of AGORA2 Gracilibacter sp BRH c7a, a genome-scale metabolic model of Gracilibacter sp BRH c7a, version 2.01. It holds 8 reactions and 13 genes.
Reactions are grouped by the subsystem they have in other AGORA2 strains.

1. Alanine glyoxylate aminotransferase (irreversible) (AGTi), EC 2.6.1.44
   L-alanine + glyoxylate -> Glycine + Pyruvate  (cytoplasm)
   Genes: unknown gene and Gracilibacter_sp_BRH_c7a.RAST.CDS.1400
   MetaNetX MNXR574

2. Alanine Racemase (ALAR), EC 5.1.1.1
   L-alanine <-> D-alanine  (cytoplasm)
   Genes: Gracilibacter_sp_BRH_c7a.RAST.CDS.2026 or Gracilibacter_sp_BRH_c7a.RAST.CDS.2518
   Rhea 20252; KEGG R00401; MetaNetX MNXR95693

3. D-alanine--D-alanine ligase (EC 6.3.2.4) (ALAALA)
   2 D-alanine + ATP -> ADP + D-Alanyl-D-alanine + proton + hydrogenphosphate  (cytoplasm)
   MetaNetX MNXR614

4. Argininosuccinate Lyase (ARGSL), EC 4.3.2.1
   N(omega)-(L-Arginino)succinate <-> L-arginine + Fumarate  (cytoplasm)
   Genes: Gracilibacter_sp_BRH_c7a.RAST.CDS.2811
   Rhea 24023; KEGG R01086; MetaNetX MNXR95948

5. Argininosuccinate Synthase (ARGSS), EC 6.3.4.5
   L-aspartate + ATP + L-citrulline -> AMP + N(omega)-(L-Arginino)succinate + proton + Diphosphate  (cytoplasm)
   Genes: Gracilibacter_sp_BRH_c7a.RAST.CDS.2810
   Rhea 10935; KEGG R01954; MetaNetX MNXR95949

6. Asparagine Synthase (Glutamine-Hydrolysing) (ASNS1), EC 6.3.5.4
   L-aspartate + ATP + L-glutamine + Water -> AMP + L-asparagine + L-glutamate + proton + Diphosphate  (cytoplasm)
   Genes: Gracilibacter_sp_BRH_c7a.RAST.CDS.2189
   Rhea 12231; KEGG R00578; MetaNetX MNXR96059

7. L-Asparagine Amidohydrolase / Cyanoamino Acid Metabolism / Nitrogen Metabolism Ec:3.5.1.1 Ec:3.5.1.38 (r0127)
   L-asparagine + Water -> L-aspartate + Ammonium  (cytoplasm)
   Genes: Gracilibacter_sp_BRH_c7a.RAST.CDS.1767
   MetaNetX MNXR81754

8. Aspartate Transaminase (ASPTA), EC 2.6.1.1
   2-Oxoglutarate + L-aspartate <-> L-glutamate + Oxaloacetate  (cytoplasm)
   Genes: Gracilibacter_sp_BRH_c7a.RAST.CDS.2792 or Gracilibacter_sp_BRH_c7a.RAST.CDS.1109 or Gracilibacter_sp_BRH_c7a.RAST.CDS.2704 or Gracilibacter_sp_BRH_c7a.RAST.CDS.44 or Gracilibacter_sp_BRH_c7a.RAST.CDS.179 or Gracilibacter_sp_BRH_c7a.RAST.CDS.340
   Rhea 21827; KEGG R00355; MetaNetX MNXR96079